AGORA2 Bifidobacterium breve MCC 0476: Alanine and aspartate metabolism
Organism: Bifidobacterium breve MCC 0476
7 reactions and 11 genes.

1. Alanine Racemase (ALAR), EC 5.1.1.1
   L-alanine ⇌ D-alanine  (cytosol)
   Genes: BBM0476_RS09095
   Rhea 20252; KEGG R00401; MetaNetX MNXR95693

2. D-alanine--D-alanine ligase (EC 6.3.2.4) (ALAALA)
   2 D-alanine + ATP → ADP + D-Alanyl-D-alanine + H+ + phosphate  (cytosol)
   MetaNetX MNXR614

3. Argininosuccinate Synthase (ARGSS), EC 6.3.4.5
   L-aspartate + ATP + L-citrulline → AMP + N(omega)-(L-Arginino)succinate + H+ + Diphosphate  (cytosol)
   Genes: BBM0476_RS08355
   Rhea 10935; KEGG R01954; MetaNetX MNXR95949

4. Argininosuccinate Lyase (ARGSL), EC 4.3.2.1
   N(omega)-(L-Arginino)succinate ⇌ L-arginine + Fumarate  (cytosol)
   Genes: BBM0476_RS02795
   Rhea 24023; KEGG R01086; MetaNetX MNXR95948

5. Asparagine Synthase (Glutamine-Hydrolysing) (ASNS1), EC 6.3.5.4
   L-aspartate + ATP + L-glutamine + H2O → AMP + L-asparagine + L-glutamate + H+ + Diphosphate  (cytosol)
   Rhea 12231; KEGG R00578; MetaNetX MNXR96059

6. Aspartate Transaminase (ASPTA), EC 2.6.1.1
   2-Oxoglutarate + L-aspartate ⇌ L-glutamate + Oxaloacetate  (cytosol)
   Genes: BBM0476_RS01135 or BBM0476_RS04775 or BBM0476_RS02420 or BBM0476_RS04830 or BBM0476_RS00570 or BBM0476_RS09070 or BBM0476_RS08815
   Rhea 21827; KEGG R00355; MetaNetX MNXR96079

7. L-aspartase (ASPT), EC 4.3.1.1
   L-aspartate → Fumarate + Ammonium  (cytosol)
   Genes: BBM0476_RS06820
   Rhea 16604; KEGG R00490; MetaNetX MNXR96099